One subsystem of AGORA2 Enterococcus faecalis B2277, a genome-scale metabolic model of Enterococcus faecalis B2277, version 2.01: 3 reactions and 2 genes.

- 2-phosphonatoglycolate(3-) + H2O -> glycolate + phosphate in the cytosol. Phosphoglycolate Phosphatase (EC 3.1.3.18), encoded by SOE_RS16915.
- 2-Hydroxy-3-oxopropanoate + H+ + NADH -> D-glycerate + NAD+ in the cytosol. tartronate semialdehyde reductase irreversible, encoded by SOE_RS16760.
- 2-Hydroxy-3-oxopropanoate + H+ + NADPH <-> D-glycerate + NADP+ in the cytosol. tartronate semialdehyde reductase, NADP (EC 1.1.1.60), encoded by SOE_RS16760.

Genes: SOE_RS16915, SOE_RS16760

Subsystem: Glyoxylate and dicarboxylate metabolism